Selenocompound metabolism in Gardnerella vaginalis
Subsystem of 2702.435 (emmamglass/bacterialvaginosis_interactions), a genome-scale metabolic model of Gardnerella vaginalis. It holds 4 reactions and 11 genes.
The model file names no subsystems; reactions are grouped by the subsystem or pathway that their identifiers have in BiGG, VMH, KEGG or MetaCyc, so a group may be only a fragment of its pathway.
Gene identifiers with a prefix, such as abq:ABAZ39_06030, appear to be sequence matches in KEGG and can belong to other species.

1. ATP:selenate adenylyltransferase, EC 2.7.7.4
   Selenate + ATP ⇌ PPi + Adenylylselenate  (cytosol)
   Genes: abq:ABAZ39_06030 or gak:X907_0578 or bra:BRADO1063 or pmob:HG718_01310 or rpe:RPE_1761

2. Hydrogen selenide:NADP+ oxidoreductase, EC 1.8.1.-, 1.8.1.9
   Selenite + 3 NADPH + 4 H+ ⇌ Selenide + 3 H2O + 3 NADP  (cytosol)
   Genes: gvg:HMPREF0421_20118 or tac:Ta0984 or tsm:ASU32_13775 or cmr:Cycma_1744

3. methaneselenol:NADP+ oxidoreductase, EC 1.8.1.9
   Methylselenic acid + 2 NADPH + 3 H+ ⇌ Methaneselenol + 2 H2O + 2 NADP  (cytosol)
   Genes: gvg:HMPREF0421_20118 or tac:Ta0984 or tsm:ASU32_13775 or cmr:Cycma_1744

4. 5-methyltetrahydropteroyltri-L-glutamate:L-selenohomocysteine Se-methyltransferase, EC 2.1.1.13, 2.1.1.14
   5-Methyltetrahydropteroyltri-L-glutamate + Selenohomocysteine ⇌ Tetrahydropteroyltri-L-glutamate + Selenomethionine  (cytosol)
   Genes: daa:AKL17_2636 or gvh:HMPREF9231_0819